# Peptidoglycan biosynthesis - Calothrix sp. PCC 7507
KEGG pathway calo00550
Organism: Calothrix sp. PCC 7507 (Prokaryotes > Bacteria > Cyanobacteriota > Calothrix)
Derived from the reference map by orthology, which does not show that the pathway is active here.
Class: Metabolism > Glycan biosynthesis and metabolism

Peptidoglycan is a macromolecule made of long aminosugar strands cross-linked by short peptides. It forms the cell wall in bacteria surrounding the cytoplasmic membrane. The glycan strands are typically comprised of repeating N-acetylglucosamine (GlcNAc) and N-acetylmuramic acid (MurNAc) disaccharides. Each MurNAc is linked to a peptide of three to five amino acid residues. Disaccharide subunits are first assembled on the cytoplasmic side of the bacterial membrane on a polyisoprenoid anchor (lipid I and II). Polymerization of disaccharide subunits by transglycosylases and cross-linking of glycan strands by transpeptidases occur on the other side of the membrane. Bacterial cell wall biosynthesis inhibitors form a major class of antibiotics.

Reactions:
* UDP-N-acetyl-alpha-D-glucosamine => UDP-N-acetyl-3-(1-carboxyvinyl)-D-glucosamine. Phosphoenolpyruvate + UDP-N-acetyl-alpha-D-glucosamine <=> UDP-N-acetyl-3-(1-carboxyvinyl)-D-glucosamine + Orthophosphate (R00660, EC 2.5.1.7). Catalysed by UDP-N-acetylglucosamine 1-carboxyvinyltransferase: Cal7507_4049.
* UDP-N-acetyl-3-(1-carboxyvinyl)-D-glucosamine => UDP-N-acetylmuramate. UDP-N-acetylmuramate + NAD+ <=> UDP-N-acetyl-3-(1-carboxyvinyl)-D-glucosamine + NADH + H+ (R03191, EC 1.3.1.98). Catalysed by UDP-N-acetylmuramate dehydrogenase: Cal7507_0034.
* UDP-N-acetylmuramate => UDP-N-acetylmuramoyl-L-alanine. ATP + UDP-N-acetylmuramate + L-Alanine <=> ADP + Orthophosphate + UDP-N-acetylmuramoyl-L-alanine (R03193, EC 6.3.2.8). Catalysed by UDP-N-acetylmuramate--alanine ligase: Cal7507_0035.
* UDP-N-acetylmuramoyl-L-alanine => UDP-N-acetylmuramoyl-L-alanyl-D-glutamate. ATP + UDP-N-acetylmuramoyl-L-alanine + D-Glutamate <=> ADP + Orthophosphate + UDP-N-acetylmuramoyl-L-alanyl-D-glutamate (R02783, EC 6.3.2.9). Catalysed by UDP-N-acetylmuramoylalanine--D-glutamate ligase: Cal7507_3866.
* UDP-N-acetylmuramoyl-L-alanyl-gamma-D-glutamyl-L-lysine + D-Alanyl-D-alanine => UDPMurNAc(oyl-L-Ala-D-gamma-Glu-L-Lys-D-Ala-D-Ala). ATP + UDP-N-acetylmuramoyl-L-alanyl-gamma-D-glutamyl-L-lysine + D-Alanyl-D-alanine <=> ADP + Orthophosphate + UDPMurNAc(oyl-L-Ala-D-gamma-Glu-L-Lys-D-Ala-D-Ala) (R04573, EC 6.3.2.10). Catalysed by UDP-N-acetylmuramoyl-tripeptide--D-alanyl-D-alanine ligase: Cal7507_3448.
* UDPMurNAc(oyl-L-Ala-D-gamma-Glu-L-Lys-D-Ala-D-Ala) + di-trans,poly-cis-Undecaprenyl phosphate => MurAc(oyl-L-Ala-D-gamma-Glu-L-Lys-D-Ala-D-Ala)-diphospho-undecaprenol. UDPMurNAc(oyl-L-Ala-D-gamma-Glu-L-Lys-D-Ala-D-Ala) + di-trans,poly-cis-Undecaprenyl phosphate <=> UMP + MurAc(oyl-L-Ala-D-gamma-Glu-L-Lys-D-Ala-D-Ala)-diphospho-undecaprenol (R05629, EC 2.7.8.13). Catalysed by phospho-N-acetylmuramoyl-pentapeptide-transferase: Cal7507_1743.
* MurAc(oyl-L-Ala-D-gamma-Glu-L-Lys-D-Ala-D-Ala)-diphospho-undecaprenol => Undecaprenyl-diphospho-N-acetylmuramoyl-(N-acetylglucosamine)-L-alanyl-gamma-D-glutamyl-L-lysyl-D-alanyl-D-alanine. MurAc(oyl-L-Ala-D-gamma-Glu-L-Lys-D-Ala-D-Ala)-diphospho-undecaprenol + UDP-N-acetyl-alpha-D-glucosamine <=> Undecaprenyl-diphospho-N-acetylmuramoyl-(N-acetylglucosamine)-L-alanyl-gamma-D-glutamyl-L-lysyl-D-alanyl-D-alanine + UDP (R05662, EC 2.4.1.227). Catalysed by UDP-N-acetylglucosamine--N-acetylmuramyl-(pentapeptide) pyrophosphoryl-undecaprenol N-acetylglucosamine transferase: Cal7507_0614.
* Undecaprenyl-diphospho-N-acetylmuramoyl-(N-acetylglucosamine)-L-alanyl-gamma-D-glutamyl-L-lysyl-D-alanyl-D-alanine => Undecaprenyl-diphospho-N-acetylmuramoyl-(N-acetylglucosamine)-L-alanyl-D-isoglutaminyl-L-lysyl-D-alanyl-D-alanine. ATP + Undecaprenyl-diphospho-N-acetylmuramoyl-(N-acetylglucosamine)-L-alanyl-gamma-D-glutamyl-L-lysyl-D-alanyl-D-alanine + Ammonia <=> ADP + Orthophosphate + Undecaprenyl-diphospho-N-acetylmuramoyl-(N-acetylglucosamine)-L-alanyl-D-isoglutaminyl-L-lysyl-D-alanyl-D-alanine (R05030, EC 6.3.5.13). Catalysed by lipid II isoglutaminyl synthase (glutamine-hydrolysing): Cal7507_5227; lipid II isoglutaminyl synthase (glutamine-hydrolysing): Cal7507_5229.
* UDP-N-acetylmuramoyl-L-alanyl-D-glutamate => UDP-N-acetylmuramoyl-L-alanyl-gamma-D-glutamyl-meso-2,6-diaminopimelate. ATP + UDP-N-acetylmuramoyl-L-alanyl-D-glutamate + meso-2,6-Diaminoheptanedioate <=> ADP + Orthophosphate + UDP-N-acetylmuramoyl-L-alanyl-gamma-D-glutamyl-meso-2,6-diaminopimelate (R02788, EC 6.3.2.13). Catalysed by UDP-N-acetylmuramoyl-L-alanyl-D-glutamate--2,6-diaminopimelate ligase: Cal7507_4027.
* UDP-N-acetylmuramoyl-L-alanyl-gamma-D-glutamyl-meso-2,6-diaminopimelate + D-Alanyl-D-alanine => UDP-N-acetylmuramoyl-L-alanyl-D-glutamyl-6-carboxy-L-lysyl-D-alanyl-D-alanine. ATP + UDP-N-acetylmuramoyl-L-alanyl-gamma-D-glutamyl-meso-2,6-diaminopimelate + D-Alanyl-D-alanine <=> ADP + Orthophosphate + UDP-N-acetylmuramoyl-L-alanyl-D-glutamyl-6-carboxy-L-lysyl-D-alanyl-D-alanine (R04617, EC 6.3.2.10). Catalysed by UDP-N-acetylmuramoyl-tripeptide--D-alanyl-D-alanine ligase: Cal7507_3448.
* UDP-N-acetylmuramoyl-L-alanyl-D-glutamyl-6-carboxy-L-lysyl-D-alanyl-D-alanine + di-trans,poly-cis-Undecaprenyl phosphate => Undecaprenyl-diphospho-N-acetylmuramoyl-L-alanyl-D-glutamyl-meso-2,6-diaminopimeloyl-D-alanyl-D-alanine. UDP-N-acetylmuramoyl-L-alanyl-D-glutamyl-6-carboxy-L-lysyl-D-alanyl-D-alanine + di-trans,poly-cis-Undecaprenyl phosphate <=> UMP + Undecaprenyl-diphospho-N-acetylmuramoyl-L-alanyl-D-glutamyl-meso-2,6-diaminopimeloyl-D-alanyl-D-alanine (R05630, EC 2.7.8.13). Catalysed by phospho-N-acetylmuramoyl-pentapeptide-transferase: Cal7507_1743.
* Undecaprenyl-diphospho-N-acetylmuramoyl-L-alanyl-D-glutamyl-meso-2,6-diaminopimeloyl-D-alanyl-D-alanine => Undecaprenyl-diphospho-N-acetylmuramoyl-(N-acetylglucosamine)-L-alanyl-D-glutamyl-meso-2,6-diaminopimeloyl-D-alanyl-D-alanine. Undecaprenyl-diphospho-N-acetylmuramoyl-L-alanyl-D-glutamyl-meso-2,6-diaminopimeloyl-D-alanyl-D-alanine + UDP-N-acetyl-alpha-D-glucosamine <=> Undecaprenyl-diphospho-N-acetylmuramoyl-(N-acetylglucosamine)-L-alanyl-D-glutamyl-meso-2,6-diaminopimeloyl-D-alanyl-D-alanine + UDP (R05032, EC 2.4.1.227). Catalysed by UDP-N-acetylglucosamine--N-acetylmuramyl-(pentapeptide) pyrophosphoryl-undecaprenol N-acetylglucosamine transferase: Cal7507_0614.
* UDP-N-acetyl-3-(1-carboxyvinyl)-D-glucosamine => UDP-N-acetylmuramate. UDP-N-acetylmuramate + NADP+ <=> UDP-N-acetyl-3-(1-carboxyvinyl)-D-glucosamine + NADPH + H+ (R03192, EC 1.3.1.98). Catalysed by UDP-N-acetylmuramate dehydrogenase: Cal7507_0034.
* D-Alanine <=> D-Alanyl-D-alanine. ATP + 2 D-Alanine <=> ADP + Orthophosphate + D-Alanyl-D-alanine (R01150, EC 6.3.2.4). Catalysed by D-alanine-D-alanine ligase: Cal7507_5010, Cal7507_5507.
* trans,trans-Farnesyl diphosphate => di-trans,poly-cis-Undecaprenyl diphosphate. trans,trans-Farnesyl diphosphate + 8 Isopentenyl diphosphate <=> di-trans,poly-cis-Undecaprenyl diphosphate + 8 Diphosphate (R06447, EC 2.5.1.31). Catalysed by undecaprenyl diphosphate synthase: Cal7507_2554, Cal7507_3171.
* di-trans,poly-cis-Undecaprenyl diphosphate => di-trans,poly-cis-Undecaprenyl phosphate. di-trans,poly-cis-Undecaprenyl diphosphate + H2O <=> di-trans,poly-cis-Undecaprenyl phosphate + Orthophosphate (R05627, EC 3.6.1.27). Catalysed by undecaprenyl-diphosphatase: Cal7507_5273.

Other genes on the map:
* Cal7507_4611: penicillin-binding protein, 1A family [K05366; EC 2.4.99.28, 3.4.16.4]
* Cal7507_4673: penicillin-binding protein, 1A family [K05366; EC 2.4.99.28, 3.4.16.4]
* Cal7507_0392: penicillin-binding protein 1C [K05367; EC 2.4.99.28]
* Cal7507_0487: cell cycle protein [K03588; EC 2.4.99.28]
* Cal7507_3800: rod shape-determining protein RodA [K05837; EC 2.4.99.28]
* Cal7507_1225: peptidoglycan glycosyltransferase [K05515; EC 3.4.16.4]
* Cal7507_1227: peptidoglycan glycosyltransferase [K05515; EC 3.4.16.4]
* Cal7507_5850: Peptidoglycan glycosyltransferase [K03587; EC 3.4.16.4]
* Cal7507_3608: D-alanyl-D-alaninecarboxypeptidase/D-alanyl-D-al anine-endopeptidase [K07259; EC 3.4.16.4, 3.4.21.-]
* Cal7507_1219: D-Ala-D-Ala carboxypeptidase [K07260; EC 3.4.17.14]
